Polyketide sugar unit biosynthesis in Escherichia coli O45:K1 (strain S88 / ExPEC)
Subsystem of Path2Models BMID000000141772, a genome-scale metabolic model of Escherichia coli O45:K1 (strain S88 / ExPEC). It holds 4 reactions and 10 genes.
The model assigns no subsystems; reactions are grouped by the KEGG pathway of their KEGG reaction, so a group may be only a fragment of its pathway. Arrows are two-way because the pipeline did not curate directions.

- dTDP-4-dehydro-6-deoxy-L-mannose(2-) <-> dTDP-4-dehydro-6-deoxy-alpha-D-glucose in the intracellular. dTDP-4-dehydro-6-deoxy-D-glucose 3,5-epimerase (EC 5.1.3.13), encoded by ECS88_2137 or MetaCyc_GJWP_2129_MONOMER. KEGG R06514.
- H2O + dTDP-4-dehydro-6-deoxy-alpha-D-glucose <-> dTDP-alpha-D-glucose in the intracellular. dTDPglucose 4,6-hydro-lyase (EC 4.2.1.46), encoded by ECS88_2138 or ECS88_4210 or MetaCyc_GJWP_2130_MONOMER or MetaCyc_GJWP_4193_MONOMER. KEGG R06513.
- H(+) + diphosphate(3-) + dTDP-alpha-D-glucose <-> H(+) + dTTP(3-) + alpha-D-glucose 1-phosphate(2-) in the intracellular. dTTP:alpha-D-glucose-1-phosphate thymidylyltransferase (EC 2.7.7.24, 2.7.7.33), encoded by ECS88_2130 or ECS88_4211 or MetaCyc_GJWP_2122_MONOMER or MetaCyc_GJWP_4194_MONOMER. KEGG R02328.
- H(+) + dTDP-4-dehydro-6-deoxy-L-mannose(2-) + NADPH <-> NADP(+) + dTDP-6-deoxy-beta-L-mannose in the intracellular. dTDP-6-deoxy-L-talose:NADP+ 4-oxidoreductase (EC 1.1.1.133, 1.1.1.134), no gene assigned. KEGG R02776, R02777.